One carbon pool by folate in Limosilactobacillus reuteri
Subsystem of Lactobacillus reuteri strain KLR3002 (Tjmoutinho/Lactobacillus), a genome-scale metabolic model of Limosilactobacillus reuteri. It holds 10 reactions and 6 genes.
The model file names no subsystems; reactions are grouped by the subsystem or pathway that their identifiers have in BiGG, VMH, KEGG or MetaCyc, so a group may be only a fragment of its pathway.

- NADP + 5-10-Methylenetetrahydrofolate ⇌ NADPH + 5-10-Methenyltetrahydrofolate in the cytosol. 5,10-methylenetetrahydrofolate:NADP+ oxidoreductase (EC 1.5.1.5), encoded by 1598_._299_._peg_._1027 and 1598_._299_._peg_._1027.
- H2O + 5-10-Methenyltetrahydrofolate ⇌ H+ + 10-Formyltetrahydrofolate in the cytosol. 5,10-Methenyltetrahydrofolate 5-hydrolase(decyclizing) (EC 3.5.4.9), encoded by 1598_._299_._peg_._698 or (1598_._299_._peg_._1027 and 1598_._299_._peg_._1027).
- ATP + Formate + Tetrahydrofolate ⇌ ADP + Phosphate + 10-Formyltetrahydrofolate in the cytosol. Formate:tetrahydrofolate ligase (ADP-forming) (EC 6.3.4.3), encoded by 1598_._299_._peg_._698.
- 2 H+ + Tetrahydrofolate + N-Formyl-GAR ⇌ H2O + 5-10-Methenyltetrahydrofolate + GAR in the cytosol. rxn03005 (EC 2.1.2.2), encoded by 1598_._299_._peg_._710.
- H2O + 5-10-Methenyltetrahydrofolate ⇌ H+ + 5-Formyltetrahydrofolate in the cytosol. S-Aminomethyldihydrolipoylprotein:(6S)-tetrahydrofolate aminomethyltransferase (ammonia-forming) (EC 2.1.2.10), encoded by 1598_._299_._peg_._710.
- L-Glutamate + 5-Formyltetrahydrofolate ⇌ H+ + Tetrahydrofolate + N-Formyl-L-glutamate in the cytosol. 5-Formyltetrahydrofolate:L-glutamate N-formiminotransferase (EC 2.1.2.5), encoded by 1598_._299_._peg_._1015.
- NADP + Tetrahydrofolate ⇌ NADPH + H+ + Dihydrofolate in the cytosol. 5,6,7,8-Tetrahydrofolate:NADP+ oxidoreductase (EC 1.5.1.3), encoded by 1598_._299_._peg_._1873.
- NADP + Dihydrofolate ⇌ NADPH + H+ + Folate in the cytosol. Dihydrofolate:NADP+ oxidoreductase (EC 1.5.1.3), encoded by 1598_._299_._peg_._1873.
- ATP + 5-Formyltetrahydrofolate → ADP + Phosphate + 5-10-Methenyltetrahydrofolate in the cytosol. 5-Formyltetrahydrofolate cyclo-ligase (ADP-forming) (EC 6.3.3.2), encoded by 1598_._299_._peg_._1344.
- NADH + H+ + 5-10-Methylenetetrahydrofolate → NAD + 5-Methyltetrahydrofolate in the cytosol. 5-methyltetrahydrofolate:NAD+ oxidoreductase (EC 1.5.1.20), no gene assigned.